One subsystem of AGORA2 Salmonella enterica subsp enterica serovar Newport str CVM 21538, a genome-scale metabolic model of Salmonella enterica subsp enterica serovar Newport str CVM 21538, version 2.01: 39 reactions and 37 genes.

1. R07384
   CMP + 2 H+ + Plasmenylethanolamine <-> 1-Alkenyl-2-acylglycerol + CDP-ethanolamine(1-)  (cytosol)
   Genes: WP_000964138.1 or SEEN538_RS19605

2. Ethanolamine ammonia-lyase, EC 4.3.1.7
   Ethanolamine -> Acetaldehyde + Ammonium  (cytosol)
   Genes: (SEEN538_RS06900 or WP_000769990.1) or (WP_000372354.1 or SEEN538_RS06905) or (WP_000423763.1 or SEEN538_RS13555)

3. Ethanolamine phosphorylase, EC 4.99.1.-
   Ethanolamine + phosphate -> (2-Aminoethyl)phosphonate + Hydrogen peroxide  (cytosol)
   Genes: SEEN538_RS01645 or SEEN538_RS09175

4. glucosamine-1-phosphate N-acetyltransferase, EC 2.3.1.157
   Acetyl-CoA + D-Glucosamine 1-phosphate -> N-Acetyl-D-glucosamine 1-phosphate + CoA + H+  (cytosol)
   Genes: 796731.3.29_5_4.peg

5. glutamine synthetase (uaaAgld), EC 6.3.1.2
   ATP + Ammonium + Undecaprenyl-diphospho-N-acetylmuramoyl-(N-acetylglucosamine)-L-alanyl-D-glutamyl-L-lysyl-D-alanyl-D-alanine -> ADP + H+ + phosphate + Undecaprenyl-diphospho-N-acetylmuramoyl-(N-acetylglucosamine)-L-alanyl-D-glutaminyl-L-lysyl-D-alanyl-D-alanine  (cytosol)
   Genes: SEEN538_RS23555

6. glutamine synthetase (uaaGgla), EC 6.3.1.2
   ATP + Ammonium + Undecaprenyl-diphospho-N-acetylmuramoyl-(N-acetylglucosamine)-L-alanyl-gamma-D-glutamyl-L-lysyl-D-alanyl-D-alanine -> ADP + H+ + phosphate + Undecaprenyl-diphospho-N-acetylmuramoyl-(N-acetylglucosamine)-L-alanyl-D-isoglutaminyl-L-lysyl-D-alanyl-D-alanine  (cytosol)
   Genes: SEEN538_RS23555

7. Hexadecanoyl(palmitoyl)-glycerol-3-phosphate O-acyltransferase
   Glycerol 3-phosphate + fa6coa,Iso-C16:0 CoA Isohexadecanoyl-CoA <-> 1-hexadecanoyl-sn-glycerol 3-phosphate + CoA  (cytosol)
   Genes: (WP_001272784.1 or SEEN538_RS22175) or (SEEN538_RS03025 and SEEN538_RS13755)

8. phosphoglucosamine mutase, EC 5.4.2.10
   D-Glucosamine 1-phosphate <-> D-Glucosamine 6-phosphate  (cytosol)
   Genes: 796731.3.4076_3.peg

9. UDPglucose:poly(glycerol-phosphate) alpha-D-glucosyltransferase, EC 2.4.1.52
   (Glycerophosphate)n + UDPglucose <-> alpha-D-Glucosylpoly(glycerol phosphate) + H+ + UDP  (cytosol)
   Genes: WP_000591831.1

10. Stearoyl-glycerol-3-phosphate O-acyltransferase
   Glycerol 3-phosphate + Stearoyl-CoA (n-C18:0CoA) -> 1-octadecanoyl-sn-glycerol 3-phosphate + CoA  (cytosol)
   Genes: (SEEN538_RS22175 or WP_001272784.1) or (SEEN538_RS03025 and SEEN538_RS13755)

11. Tetradecanoyl-CoA(myristoyl)-glycerol-3-phosphate O-acyltransferase
   Glycerol 3-phosphate + Tetradecanoyl-CoA (n-C14:0CoA) <-> 1-tetradecanoyl-sn-glycerol 3-phosphate + CoA  (cytosol)
   Genes: (WP_001272784.1 or SEEN538_RS22175) or (SEEN538_RS03025 and SEEN538_RS13755)

12. dTDP-4-amino-4,6-dideoxy-D-glucose transaminase, EC 2.6.1.59
   dTDP-4-dehydro-6-deoxy-alpha-D-glucose(2-) + L-glutamate -> 2-Oxoglutarate + dTDP-4-amino-4,6-dideoxy-D-galactose  (cytosol)
   Genes: SEEN538_RS23970

13. dTDP-4-amino-4,6-dideoxy-D-glucose acetyltransferase, EC 2.3.1.210
   Acetyl-CoA + dTDP-4-amino-4,6-dideoxy-D-galactose -> CoA + dTDP-4-acetamido-4,6-dideoxy-D-galactose + H+  (cytosol)
   Genes: SEEN538_RS23975

14. DTDP-4-Dehydrorhamnose 3, 5-Epimerase, EC 5.1.3.13
   dTDP-4-dehydro-6-deoxy-alpha-D-glucose(2-) -> dTDP-4-dehydro-6-deoxy-L-mannose(2-)  (cytosol)
   Genes: WP_000973714.1 or SEEN538_RS08790

15. myristoyl-lipoteichoic acid synthesis (n=24), linked, N-acetylglucosamine substituted, EC 2.7.8.-
   Myristoyllipoteichoic acid (n=24), linked, unsubstituted + 24 UDP-N-acetyl-alpha-D-glucosamine(2-) <-> 24 H+ + Myristoyllipoteichoic acid (n=24), linked, N-acetyl-D-glucosamine + 24 UDP  (cytosol)
   Genes: SEEN538_RS24005

16. palmitoyl-lipoteichoic acid synthesis (n=24), linked, N-acetylglucosamine substituted, EC 2.7.8.-
   Palmitoyllipoteichoic acid (n=24), linked, unsubstituted + 24 UDP-N-acetyl-alpha-D-glucosamine(2-) <-> 24 H+ + Palmitoyllipoteichoic acid (n=24), linked, N-acetyl-D-glucosamine + 24 UDP  (cytosol)
   Genes: SEEN538_RS24005

17. stearoyl-lipoteichoic acid synthesis (n=24), linked, N-acetylglucosamine substituted, EC 2.7.8.-
   Stearoyllipoteichoic acid (n=24), linked, unsubstituted + 24 UDP-N-acetyl-alpha-D-glucosamine(2-) <-> 24 H+ + Stearoyllipoteichoic acid (n=24), linked, N-acetyl-D-glucosamine + 24 UDP  (cytosol)
   Genes: SEEN538_RS24005

18. anteisopentadecanoyl-lipoteichoic acid synthesis (n=24), linked, N-acetylglucosamine substituted, EC 2.7.8.-
   Anteisopentadecanoyllipoteichoic acid (n=24), linked, unsubstituted + 24 UDP-N-acetyl-alpha-D-glucosamine(2-) <-> Anteisopentadecanoyllipoteichoic acid (n=24), linked, N-acetyl-D-glucosamine + 24 H+ + 24 UDP  (cytosol)
   Genes: SEEN538_RS24005

19. anteisoheptadecanoyl-lipoteichoic acid synthesis (n=24), linked, N-acetylglucosamine substituted, EC 2.7.8.-
   Anteisoheptadecanoyllipoteichoic acid (n=24), linked, unsubstituted + 24 UDP-N-acetyl-alpha-D-glucosamine(2-) <-> Anteisoheptadecanoyllipoteichoic acid (n=24), linked, N-acetyl-D-glucosamine + 24 H+ + 24 UDP  (cytosol)
   Genes: SEEN538_RS24005

20. isotetradecanoyl-lipoteichoic acid synthesis (n=24), linked, N-acetylglucosamine substituted, EC 2.7.8.-
   Isotetradecanoyllipoteichoic acid (n=24), linked, unsubstituted + 24 UDP-N-acetyl-alpha-D-glucosamine(2-) <-> 24 H+ + Isotetradecanoyllipoteichoic acid (n=24), linked, N-acetyl-D-glucosamine + 24 UDP  (cytosol)
   Genes: SEEN538_RS24005

21. isopentadecanoyl-lipoteichoic acid synthesis (n=24), linked, N-acetylglucosamine substituted, EC 2.7.8.-
   Isopentadecanoyllipoteichoic acid (n=24), linked, unsubstituted + 24 UDP-N-acetyl-alpha-D-glucosamine(2-) <-> 24 H+ + Isopentadecanoyllipoteichoic acid (n=24), linked, N-acetyl-D-glucosamine + 24 UDP  (cytosol)
   Genes: SEEN538_RS24005

22. isohexadecanoyl-lipoteichoic acid synthesis (n=24), linked, N-acetylglucosamine substituted, EC 2.7.8.-
   Isohexadecanoyllipoteichoic acid (n=24), linked, unsubstituted + 24 UDP-N-acetyl-alpha-D-glucosamine(2-) <-> 24 H+ + Isohexadecanoyllipoteichoic acid (n=24), linked, N-acetyl-D-glucosamine + 24 UDP  (cytosol)
   Genes: SEEN538_RS24005

23. isoheptadecanoyl-lipoteichoic acid synthesis (n=24), linked, N-acetylglucosamine substituted, EC 2.7.8.-
   Isoheptadecanoyllipoteichoic acid (n=24), linked, unsubstituted + 24 UDP-N-acetyl-alpha-D-glucosamine(2-) <-> 24 H+ + Isoheptadecanoyllipoteichoic acid (n=24), linked, N-acetyl-D-glucosamine + 24 UDP  (cytosol)
   Genes: SEEN538_RS24005

24. UDP-N-acetylenolpyruvoylglucosamine reductase, EC 1.1.1.158
   H+ + NADPH + UDP-N-acetyl-3-O-(1-carboxyvinyl)-D-glucosamine -> NADP+ + UDP-N-acetylmuramate  (cytosol)
   Genes: SEEN538_RS22690 or WP_000149788.1

25. UDP-N-acetylmuramoyl-L-alanine synthetase, EC 6.3.2.8
   L-alanine + ATP + UDP-N-acetylmuramate -> ADP + H+ + phosphate + UDP-N-acetylmuramoyl-L-alanine  (cytosol)
   Genes: SEEN538_RS19585 or (WP_000919233.1 or WP_000167217.1)

26. UDP-N-acetylmuramoyl-L-alanyl-D-glutamate synthetase, EC 6.3.2.9
   ATP + D-Glutamate + UDP-N-acetylmuramoyl-L-alanine -> ADP + H+ + phosphate + UDP-N-acetylmuramoyl-L-alanyl-D-glutamate  (cytosol)
   Genes: SEEN538_RS19600

27. UDP-N-acetylmuramoyl-L-alanyl-D-glutamate:L-lysine ligase
   ATP + L-lysine + UDP-N-acetylmuramoyl-L-alanyl-D-glutamate <-> ADP + H+ + phosphate + UDP-N-acetylmuramoyl-L-alanyl-alpha-D-glutamyl-L-lysine  (cytosol)
   Genes: SEEN538_RS03845 or WP_012512869.1

28. UDP-N-acetylmuramoyl-L-alanyl-D-glutamyl-meso-2,6-diaminopimelate synthetase, EC 6.3.2.13
   meso-2,6-Diaminoheptanedioate + ATP + UDP-N-acetylmuramoyl-L-alanyl-D-glutamate -> ADP + H+ + phosphate + UDP-N-acetylmuramoyl-L-alanyl-D-gamma-glutamyl-meso-2,6-diaminopimelate  (cytosol)
   Genes: SEEN538_RS19615

29. UDP-N-acetylmuramoyl-L-alanyl-D-glutamyl-meso-2,6-diaminopimeloyl-D-alanyl-D-alanine synthetase, EC 6.3.2.15
   D-Alanyl-D-alanine + ATP + UDP-N-acetylmuramoyl-L-alanyl-D-gamma-glutamyl-meso-2,6-diaminopimelate -> ADP + H+ + phosphate + UDP-N-acetylmuramoyl-L-alanyl-D-glutamyl-meso-2,6-diaminopimeloyl-D-alanyl-D-alanine  (cytosol)

30. phospho-N-acetylmuramoyl-pentapeptide-transferase (meso-2,6-diaminopimelate), EC 2.7.8.13
   Undecaprenyl phosphate + UDP-N-acetylmuramoyl-L-alanyl-D-glutamyl-meso-2,6-diaminopimeloyl-D-alanyl-D-alanine -> Undecaprenyl-diphospho-N-acetylmuramoyl-L-alanyl-D-glutamyl-meso-2,6-diaminopimeloyl-D-alanyl-D-alanine + UMP  (cytosol)
   Genes: SEEN538_RS19605 or WP_000964138.1

31. UDP-N-acetylglucosamine-N-acetylmuramyl-(pentapeptide)pyrophosphoryl-undecaprenol N-acetylglucosamine transferase, EC 2.4.1.227
   UDP-N-acetyl-alpha-D-glucosamine(2-) + Undecaprenyl-diphospho-N-acetylmuramoyl-L-alanyl-D-glutamyl-meso-2,6-diaminopimeloyl-D-alanyl-D-alanine -> H+ + Undecaprenyl-diphospho-N-acetylmuramoyl-(N-acetylglucosamine)-L-ala-D-glu-meso-2,6-diaminopimeloyl-D-ala-D-ala + UDP  (cytosol)

32. glutamine synthetase (uaagmda), EC 6.3.1.2
   ATP + Ammonium + Undecaprenyl-diphospho-N-acetylmuramoyl-(N-acetylglucosamine)-L-ala-D-glu-meso-2,6-diaminopimeloyl-D-ala-D-ala -> ADP + H+ + phosphate + Undecaprenyl-diphospho-N-acetylmuramoyl-(N-acetylglucosamine)-L-alanyl-D-glutaminyl-meso-2,6-diaminopimeloyl-D-alanyl-D-alanine  (cytosol)
   Genes: SEEN538_RS23555

33. Peptidoglycan subunit synthesis
   Peptidoglycan polymer (n-1 subunits) + H+ + Undecaprenyl-diphospho-N-acetylmuramoyl-(N-acetylglucosamine)-L-ala-D-glu-meso-2,6-diaminopimeloyl-D-ala-D-ala -> Peptidoglycan polymer (n subunits) + CO2 + Undecaprenyl diphosphate  (cytosol)
   Genes: SEEN538_RS01560

34. undecaprenyl-diphosphatase, EC 3.6.1.27
   H2O + Undecaprenyl diphosphate -> H+ + phosphate + Undecaprenyl phosphate  (cytosol)
   Genes: WP_001281933.1 or SEEN538_RS03035

35. UDP-N-acetylglucosamine:undecaprenylphosphate N-acetylglucosamine -1-phosphate transferase, EC 2.7.8.33
   UDP-N-acetyl-alpha-D-glucosamine(2-) + Undecaprenyl phosphate -> UMP + Undecaprenyl diphospho N-acetyl-glucosamine  (cytosol)
   Genes: SEEN538_RS24005

36. phospho-N-acetylmuramoyl-pentapeptide-transferase (gamma-glutamate), EC 2.7.8.13
   UDP-N-acetylmuramoyl-L-alanyl-gamma-D-glutamyl-L-lysyl-D-alanyl-D-alanine + Undecaprenyl phosphate -> Undecaprenyl-diphospho-N-acetylmuramoyl-L-alanyl-gamma-D-glutamyl-L-lysyl-D-alanyl-D-alanine + UMP  (cytosol)
   Genes: WP_000964138.1 or SEEN538_RS19605

37. UDP-N-acetylmuramate:NADP+ oxidoreductase
   H+ + NADH + UDP-N-acetyl-3-O-(1-carboxyvinyl)-D-glucosamine -> NAD+ + UDP-N-acetylmuramate  (cytosol)
   Genes: WP_000149788.1

38. Undecaprenyl diphosphate synthase, EC 2.5.1.31
   Farnesyl diphosphate + 8 Isopentenyl diphosphate -> 8 Diphosphate + Undecaprenyl diphosphate  (cytosol)
   Genes: SEEN538_RS19075

39. URFGTT, EC 2.1.1.-
   2-Octaprenyl-6-methoxy-1,4-benzoquinone + S-Adenosyl-L-methionine -> 2-Octaprenyl-3-methyl-6-methoxy-1,4-benzoquinone + S-Adenosyl-L-homocysteine + H+  (cytosol)
   Genes: 796731.3.4344_13.peg

Subsystem: Cell wall biosynthesis